PlantCoreMetabolism v2.0.0 (cropsinsilico/tissue-specific-FBA-models), a genome-scale metabolic model of an organism or community that the file does not name: subsystems with one or two reactions (part 1 of 2)

- S-ADENOSYLMETHIONINE + 0.88 CPD-406 + 0.12 CPD-406 -> ADENOSYL-HOMO-CYS + 0.88 CPD-5441 + 0.12 CPD-5441 in the cytoplasm. RXN-5642:NIL (EC 2.1.1.103), no gene assigned.
Subsystem: cholinebiosynthesisI, phosphatidylcholinebiosynthesisII, phosphatidylcholinebiosynthesisIV

- S-ADENOSYLMETHIONINE + 0.88 CPD-406 + 0.12 CPD-406 -> ADENOSYL-HOMO-CYS + 0.88 CPD-5441 + 0.12 CPD-5441 in the cytoplasm. RXN-5642:NIL (EC 2.1.1.103), no gene assigned.
Subsystem: phosphatidylcholinebiosynthesisIV

- 5 H+ [mitochondrion] + UBIQUINONE [mitochondrion innermembrane interacting with cristal space] + NADH [mitochondrion] -> NAD [mitochondrion] + 4 H+ [mitochondrial intermembrane space] + UBIQUINOL [mitochondrion innermembrane interacting with cristal space]. NADH-DEHYDROG-A-RXN:NADH dehydrogenase (ubiquinone) (EC 1.6.5.3), no gene assigned.
- UBIQUINONE [mitochondrion innermembrane interacting with inter membrane space] + NADH [mitochondrion] + 5 H+ [mitochondrion] -> 4 H+ [cytoplasm] + NAD [mitochondrion] + UBIQUINOL [mitochondrion innermembrane interacting with inter membrane space]. NADH-DEHYDROG-A-RXN:NADH dehydrogenase (ubiquinone) (EC 1.6.5.3), no gene assigned.
Subsystem: aerobicrespiration--electrondonorIII, aerobicrespiration--electrondonorII, NADHtocytochromeless_thanigreater_thanboless_than/igreater_thanoxidaseelectrontransfer, NADHtocytochromeless_thanigreater_thanbdless_than/igreater_thanoxidaseelectrontransfer, NAD/NADHphosphorylationanddephosphorylation

- 5 H+ [mitochondrion] + UBIQUINONE [mitochondrion innermembrane interacting with cristal space] + NADH [mitochondrion] -> NAD [mitochondrion] + 4 H+ [mitochondrial intermembrane space] + UBIQUINOL [mitochondrion innermembrane interacting with cristal space]. NADH-DEHYDROG-A-RXN:NADH dehydrogenase (ubiquinone) (EC 1.6.5.3), no gene assigned.
- UBIQUINONE [mitochondrion innermembrane interacting with inter membrane space] + NADH [mitochondrion] + 5 H+ [mitochondrion] -> 4 H+ [cytoplasm] + NAD [mitochondrion] + UBIQUINOL [mitochondrion innermembrane interacting with inter membrane space]. NADH-DEHYDROG-A-RXN:NADH dehydrogenase (ubiquinone) (EC 1.6.5.3), no gene assigned.
Subsystem: NADHtocytochromeless thanigreater thanbdless than/igreater thanoxidaseelectrontransfer

- 5 H+ [mitochondrion] + UBIQUINONE [mitochondrion innermembrane interacting with cristal space] + NADH [mitochondrion] -> NAD [mitochondrion] + 4 H+ [mitochondrial intermembrane space] + UBIQUINOL [mitochondrion innermembrane interacting with cristal space]. NADH-DEHYDROG-A-RXN:NADH dehydrogenase (ubiquinone) (EC 1.6.5.3), no gene assigned.
- UBIQUINONE [mitochondrion innermembrane interacting with inter membrane space] + NADH [mitochondrion] + 5 H+ [mitochondrion] -> 4 H+ [cytoplasm] + NAD [mitochondrion] + UBIQUINOL [mitochondrion innermembrane interacting with inter membrane space]. NADH-DEHYDROG-A-RXN:NADH dehydrogenase (ubiquinone) (EC 1.6.5.3), no gene assigned.
Subsystem: NADHtocytochromeless thanigreater thanboless than/igreater thanoxidaseelectrontransfer

- ACETOACETYL-COA + CO-A -> 2 ACETYL-COA in the peroxisome. ACETYL-COA-ACETYLTRANSFER-RXN:Acetyl-CoA C-acetyltransferase (EC 2.3.1.9), no gene assigned.
Subsystem: polyhydroxybutyratebiosynthesis, mevalonatepathway

- ACETOACETYL-COA + CO-A -> 2 ACETYL-COA in the peroxisome. ACETYL-COA-ACETYLTRANSFER-RXN:Acetyl-CoA C-acetyltransferase (EC 2.3.1.9), no gene assigned.
Subsystem: mevalonatepathway

- ACETOACETYL-COA + CO-A -> 2 ACETYL-COA in the peroxisome. ACETYL-COA-ACETYLTRANSFER-RXN:Acetyl-CoA C-acetyltransferase (EC 2.3.1.9), no gene assigned.
Subsystem: polyhydroxybutyratebiosynthesis

- L-ALPHA-ALANINE + Glyoxalate -> Pyruvate + Glycine in the peroxisome. ALANINE--GLYOXYLATE-AMINOTRANSFERASE-RXN:Alanine--glyoxylate aminotransferase (EC 2.6.1.44), no gene assigned.
Subsystem: glycinebiosynthesisIII

- RIBULOSE-5P + 0.1 aATP + 0.9 ATP -> 0.9 H+ + D-RIBULOSE-15-P2 + 0.8 ADP + 0.2 aADP in the plastid. PHOSPHORIBULOKINASE-RXN:Phosphoribulokinase (EC 2.7.1.19), no gene assigned.
- H2O + CARBON-DIOXIDE + D-RIBULOSE-15-P2 -> 2 3-Phosphoglycerate + 2 H+ in the plastid. RIBULOSE-BISPHOSPHATE-CARBOXYLASE-RXN:Ribulose-bisphosphate carboxylase (EC 4.1.1.39), no gene assigned.
Subsystem: Rubiscoshunt, Calvin-Benson-Basshamcycle

- H2O + Fumarate <-> L-Malate in the mitochondrion. FUMHYDR-RXN:Fumarate hydratase (EC 4.2.1.2), no gene assigned.
- H2O + Fumarate <-> L-Malate in the cytoplasm. FUMHYDR-RXN:Fumarate hydratase (EC 4.2.1.2), no gene assigned.
Subsystem: superpathwayofglyoxylatecycle, TCAcyclevariationIII(eukaryotic), TCAcyclevariationIV

- 0.21 HYDROXY-METHYL-BUTENYL-DIP + 2 Reduced_ferredoxins + 2 H+ + 0.79 HYDROXY-METHYL-BUTENYL-DIP -> 0.21 CPD-4211 + H2O + 2 Oxidized_ferredoxins + 0.79 CPD-4211 in the plastid. RXN0-884:NIL (EC 1.17.1.2), no gene assigned.
- 2 H+ + 0.21 HYDROXY-METHYL-BUTENYL-DIP + 2 Reduced_ferredoxins + 0.79 HYDROXY-METHYL-BUTENYL-DIP -> 2 Oxidized_ferredoxins + H2O + 0.21 DELTA3-ISOPENTENYL-PP + 0.79 DELTA3-ISOPENTENYL-PP in the plastid. ISPH2-RXN:NIL (EC 1.17.1.2), no gene assigned.
Subsystem: methylerythritolphosphatepathway

- 0.45 H+ + 0.1 aATP + GLC-1-P + 0.9 ATP -> ADP-D-GLUCOSE + 0.45 bPPI + 0.55 PPi in the plastid. GLUC1PADENYLTRANS-RXN:Glucose-1-phosphate adenylyltransferase (EC 2.7.7.27), no gene assigned.
- ADP-D-GLUCOSE -> 0.8 H+ + 0.2 aADP + STARCH + 0.8 ADP in the plastid. GLYCOGENSYN-RXN:Starch (bacterial glycogen) synthase (EC 2.4.1.21), no gene assigned.
Subsystem: starchbiosynthesis, glycogenbiosynthesisI(fromADP-D-Glucose)

- 0.45 H+ + 0.1 aATP + GLC-1-P + 0.9 ATP -> ADP-D-GLUCOSE + 0.45 bPPI + 0.55 PPi in the plastid. GLUC1PADENYLTRANS-RXN:Glucose-1-phosphate adenylyltransferase (EC 2.7.7.27), no gene assigned.
- ADP-D-GLUCOSE -> 0.8 H+ + 0.2 aADP + STARCH + 0.8 ADP in the plastid. GLYCOGENSYN-RXN:Starch (bacterial glycogen) synthase (EC 2.4.1.21), no gene assigned.
Subsystem: glycogenbiosynthesisI(fromADP-D-Glucose)

- H2O + FRUCTAN -> FRU in the vacuole. RXN-1841:NIL (EC 3.2.1.80), no gene assigned.
Subsystem: fructandegradation

- H2O + Glyoxalate + ACETYL-COA -> L-Malate + CO-A + H+ in the peroxisome. MALSYN-RXN:NIL (EC 2.3.3.9), no gene assigned.
Subsystem: glycolateandglyoxylatedegradationII, glyoxylatecycle

- H2O + Glyoxalate + ACETYL-COA -> L-Malate + CO-A + H+ in the peroxisome. MALSYN-RXN:NIL (EC 2.3.3.9), no gene assigned.
Subsystem: glycolateandglyoxylatedegradationII

- GLC-6-P -> 1-L-MYO-INOSITOL-1-P in the cytoplasm. MYO-INOSITOL-1-PHOSPHATE-SYNTHASE-RXN:myo-inositol-1-phosphate synthase (EC 5.5.1.4), no gene assigned.
- 1-L-MYO-INOSITOL-1-P + 0.3 H+ + H2O -> 0.3 aPi + 0.7 Pi + MYO-INOSITOL in the cytoplasm. MYO-INOSITOL-1OR-4-MONOPHOSPHATASE-RXN:Myo-inositol-1(or 4)-monophosphatase (EC 3.1.3.25), no gene assigned.
Subsystem: less thanigreater thanmyoless than/igreater than-inositolbiosynthesis

- 2 H+ + Urea + H2O -> CARBON-DIOXIDE + 2 NH3 in the cytoplasm. UREASE-RXN:Urease (EC 3.5.1.5), no gene assigned.
Subsystem: ureadegradationII

- 0.35 aATP + GLT_tRNAs + H+ + 0.65 ATP + L-Glutamate -> 0.35 aPPI + Charged GLT tRNAs + AMP + 0.65 PPi in the cytoplasm. GLURS-RXN:Glutamate--tRNA ligase (EC 6.1.1.17), no gene assigned.
Subsystem: tetrapyrrolebiosynthesisI, tRNAchargingpathway

- 0.35 aATP + GLT_tRNAs + H+ + 0.65 ATP + L-Glutamate -> 0.35 aPPI + Charged GLT tRNAs + AMP + 0.65 PPi in the cytoplasm. GLURS-RXN:Glutamate--tRNA ligase (EC 6.1.1.17), no gene assigned.
Subsystem: tetrapyrrolebiosynthesisI

- 2-KETOGLUTARATE + 4-AMINO-BUTYRATE -> L-Glutamate + SUCC-S-ALD in the mitochondrion. GABATRANSAM-RXN:4-aminobutyrate aminotransferase (EC 2.6.1.19), no gene assigned.
- NAD + H2O + SUCC-S-ALD -> 2 H+ + Succinate + NADH in the mitochondrion. SUCCINATE-SEMIALDEHYDE-DEHYDROGENASE-RXN:Succinate-semialdehyde dehydrogenase (EC 1.2.1.24), no gene assigned.
Subsystem: glutamatedegradationIV, 4-aminobutyratedegradationI

- 2-KETOGLUTARATE + 4-AMINO-BUTYRATE -> L-Glutamate + SUCC-S-ALD in the mitochondrion. GABATRANSAM-RXN:4-aminobutyrate aminotransferase (EC 2.6.1.19), no gene assigned.
- NAD + H2O + SUCC-S-ALD -> 2 H+ + Succinate + NADH in the mitochondrion. SUCCINATE-SEMIALDEHYDE-DEHYDROGENASE-RXN:Succinate-semialdehyde dehydrogenase (EC 1.2.1.24), no gene assigned.
Subsystem: 4-aminobutyratedegradationI

- ACYL-SN-GLYCEROL-3P + Fatty-acid-ACP -> ACP + L-PHOSPHATIDATE in the plastid. 1-ACYLGLYCEROL-3-P-ACYLTRANSFER-RXN:1-acylglycerol-3-phosphate O-acyltransferase (EC 2.3.1.51), no gene assigned.
- H+ + DIHYDROXY-ACETONE-PHOSPHATE + NADH -> GLYCEROL-3P + NAD in the cytoplasm. GLYC3PDEHYDROGBIOSYN-RXN:Glycerol-3-phosphate dehydrogenase (NAD(P)+) (EC 1.1.1.94), no gene assigned.
Subsystem: CDP-diacylglycerolbiosynthesisII

- L-Threonine -> NH3 + 2-OXOBUTANOATE in the plastid. THREDEHYD-RXN:Threonine dehydratase (EC 4.3.1.19), no gene assigned.
Subsystem: isoleucinebiosynthesisI(fromthreonine), hypoglycinbiosynthesis

- L-Threonine -> NH3 + 2-OXOBUTANOATE in the plastid. THREDEHYD-RXN:Threonine dehydratase (EC 4.3.1.19), no gene assigned.
Subsystem: hypoglycinbiosynthesis

- FRUCTOSE-6P <-> MANNOSE-6P in the cytoplasm. MANNPISOM-RXN:Mannose-6-phosphate isomerase (EC 5.3.1.8), no gene assigned.
Subsystem: GDP-mannosebiosynthesisI, colanicacidbuildingblocksbiosynthesis, D-mannosedegradation, ascorbatebiosynthesisI(L-galactosepathway), mannitoldegradationII, GDP-mannosemetabolism, GDP-mannosebiosynthesisII

- FRUCTOSE-6P <-> MANNOSE-6P in the cytoplasm. MANNPISOM-RXN:Mannose-6-phosphate isomerase (EC 5.3.1.8), no gene assigned.
- MANNOSE-1P + 0.35 aGTP + 0.65 GTP + H+ -> GDP-MANNOSE + 0.35 aPPI + 0.65 PPi in the cytoplasm. 2.7.7.13-RXN:Mannose-1-phosphate guanylyltransferase, no gene assigned.
Subsystem: GDP-mannosemetabolism

- FRUCTOSE-6P <-> MANNOSE-6P in the cytoplasm. MANNPISOM-RXN:Mannose-6-phosphate isomerase (EC 5.3.1.8), no gene assigned.
Subsystem: mannitoldegradationII

- FRUCTOSE-6P <-> MANNOSE-6P in the cytoplasm. MANNPISOM-RXN:Mannose-6-phosphate isomerase (EC 5.3.1.8), no gene assigned.
Subsystem: D-mannosedegradation

- FRUCTOSE-6P <-> MANNOSE-6P in the cytoplasm. MANNPISOM-RXN:Mannose-6-phosphate isomerase (EC 5.3.1.8), no gene assigned.
- MANNOSE-1P + 0.35 aGTP + 0.65 GTP + H+ -> GDP-MANNOSE + 0.35 aPPI + 0.65 PPi in the cytoplasm. 2.7.7.13-RXN:Mannose-1-phosphate guanylyltransferase, no gene assigned.
Subsystem: ascorbatebiosynthesisI(L-galactosepathway)

- 0.21 CTP + 0.8 ADP + 0.79 CTP + 0.2 aADP <-> 0.1 aATP + 0.9 ATP + 0.1 H+ + 0.21 CDP + 0.79 CDP in the plastid. CDPKIN-RXN:NIL (EC 2.7.4.6), no gene assigned.
- 0.1 aATP + 0.21 CDP + 0.1 H+ + 0.79 CDP + 0.9 ATP -> 0.79 CTP + 0.2 aADP + 0.8 ADP + 0.21 CTP in the mitochondrion. CDPKIN-RXN:NIL (EC 2.7.4.6), no gene assigned.
Subsystem: pyrimidineribonucleotidesinterconversion, salvagepathwaysofpyrimidineribonucleotides

- 0.21 CTP + 0.8 ADP + 0.79 CTP + 0.2 aADP <-> 0.1 aATP + 0.9 ATP + 0.1 H+ + 0.21 CDP + 0.79 CDP in the plastid. CDPKIN-RXN:NIL (EC 2.7.4.6), no gene assigned.
- 0.1 aATP + 0.21 CDP + 0.1 H+ + 0.79 CDP + 0.9 ATP -> 0.79 CTP + 0.2 aADP + 0.8 ADP + 0.21 CTP in the mitochondrion. CDPKIN-RXN:NIL (EC 2.7.4.6), no gene assigned.
Subsystem: salvagepathwaysofpyrimidineribonucleotides

- 0.47 P-HYDROXY-PHENYLPYRUVATE + OXYGEN-MOLECULE + 0.53 P-HYDROXY-PHENYLPYRUVATE -> 0.08 HOMOGENTISATE + 0.39 H+ + 0.92 Homogentisate + CARBON-DIOXIDE in the cytoplasm. 4-HYDROXYPHENYLPYRUVATE-DIOXYGENASE-RXN:NIL (EC 1.13.11.27), no gene assigned.
Subsystem: vitaminEbiosynthesis, tyrosinedegradationI

- 0.47 P-HYDROXY-PHENYLPYRUVATE + OXYGEN-MOLECULE + 0.53 P-HYDROXY-PHENYLPYRUVATE -> 0.08 HOMOGENTISATE + 0.39 H+ + 0.92 Homogentisate + CARBON-DIOXIDE in the cytoplasm. 4-HYDROXYPHENYLPYRUVATE-DIOXYGENASE-RXN:NIL (EC 1.13.11.27), no gene assigned.
Subsystem: vitaminEbiosynthesis

- 6 Reduced_ferredoxins + Nitrite + 8 H+ -> NH3 + 6 Oxidized_ferredoxins + 2 H2O in the plastid. FERREDOXIN--NITRITE-REDUCTASE-RXN:Ferredoxin--nitrite reductase (EC 1.7.7.1), no gene assigned.
Subsystem: nitratereductionII(assimilatory), nitratereductionVI(assimilatory)

- 0.1 H+ + 0.1 aATP + L-ASPARTATE + 0.9 ATP -> 0.2 aADP + 0.8 ADP + L-BETA-ASPARTYL-P in the plastid. ASPARTATEKIN-RXN:Aspartate kinase (EC 2.7.2.4), no gene assigned.
- L-BETA-ASPARTYL-P + H+ + NADPH -> NADP + L-ASPARTATE-SEMIALDEHYDE + Pi in the plastid. ASPARTATE-SEMIALDEHYDE-DEHYDROGENASE-RXN:Aspartate-semialdehyde dehydrogenase (EC 1.2.1.11), no gene assigned.
Subsystem: lysinebiosynthesisVI, homoserinebiosynthesis

- L-Arginine + H2O -> L-ORNITHINE + Urea in the mitochondrion. ARGINASE-RXN:Arginase (EC 3.5.3.1), no gene assigned.
Subsystem: ureacycle, citrullinebiosynthesis, argininedegradationI(arginasepathway), argininedegradationVII(arginase3pathway), argininedegradationVI(arginase2pathway)

- L-Arginine + H2O -> L-ORNITHINE + Urea in the mitochondrion. ARGINASE-RXN:Arginase (EC 3.5.3.1), no gene assigned.
Subsystem: argininedegradationVII(arginase3pathway)

- NADP + 2 H2O + L-DELTA-PYRROLINE_5-CARBOXYLATE -> L-Glutamate + H+ + NADPH in the mitochondrion. PYRROLINECARBDEHYDROG-RXN:NIL (EC 1.2.1.88), no gene assigned.
Subsystem: prolinedegradationII

- H2O + 0.7 aIMP + 0.3 IMP + NAD -> 0.07 aXANTHOSINE-5-PHOSPHATE + 1.63 H+ + NADH + 0.93 XANTHOSINE-5-PHOSPHATE in the cytoplasm. IMP-DEHYDROG-RXN:NIL (EC 1.1.1.205), no gene assigned.
Subsystem: uratebiosynthesis, guanosinenucleotidesless_thanigreater_thandenovoless_than/igreater_thanbiosynthesis, purinedegradationI(aerobic), salvagepathwaysofpurinenucleosidesII(plant)

- H2O + 0.7 H+ + AMP -> 0.3 IMP + NH3 + 0.7 aIMP in the cytoplasm. AMP-DEAMINASE-RXN:NIL (EC 3.5.4.6), no gene assigned.
- H2O + 0.7 aIMP + 0.3 IMP + NAD -> 0.07 aXANTHOSINE-5-PHOSPHATE + 1.63 H+ + NADH + 0.93 XANTHOSINE-5-PHOSPHATE in the cytoplasm. IMP-DEHYDROG-RXN:NIL (EC 1.1.1.205), no gene assigned.
Subsystem: purinedegradationI(aerobic)

- H2O + 0.7 aIMP + 0.3 IMP + NAD -> 0.07 aXANTHOSINE-5-PHOSPHATE + 1.63 H+ + NADH + 0.93 XANTHOSINE-5-PHOSPHATE in the cytoplasm. IMP-DEHYDROG-RXN:NIL (EC 1.1.1.205), no gene assigned.
Subsystem: uratebiosynthesis

- MANNOSE-1P + 0.35 aGTP + 0.65 GTP + H+ -> GDP-MANNOSE + 0.35 aPPI + 0.65 PPi in the cytoplasm. 2.7.7.13-RXN:Mannose-1-phosphate guanylyltransferase, no gene assigned.
Subsystem: GDP-mannosebiosynthesisI, colanicacidbuildingblocksbiosynthesis, ascorbatebiosynthesisI(L-galactosepathway), GDP-mannosemetabolism, GDP-mannosebiosynthesisII

- 5-METHYL-THF + HOMO-CYS -> L-Methionine + Tetrahydrofolate in the plastid. HOMOCYSMETB12-RXN:5-methyltetrahydrofolate--homocysteine S-methyltransferase (EC 2.1.1.13), no gene assigned.
- 5-METHYL-THF + HOMO-CYS -> Tetrahydrofolate + L-Methionine in the cytoplasm. HOMOCYSMETB12-RXN:5-methyltetrahydrofolate--homocysteine S-methyltransferase (EC 2.1.1.13), no gene assigned.
Subsystem: formylTHFbiosynthesisI, formylTHFbiosynthesisII, folatetransformations, methioninebiosynthesisI

- Glyceraldehyde3-phosphate <-> DIHYDROXY-ACETONE-PHOSPHATE in the cytoplasm. TRIOSEPISOMERIZATION-RXN:Triosephosphate isomerase (EC 5.3.1.1), no gene assigned.
- Glyceraldehyde3-phosphate <-> DIHYDROXY-ACETONE-PHOSPHATE in the plastid. TRIOSEPISOMERIZATION-RXN:Triosephosphate isomerase (EC 5.3.1.1), no gene assigned.
Subsystem: glycolysisI, glycolysisIV(plantcytosol), formaldehydeassimilationIII(dihydroxyacetonecycle), Calvin-Benson-Basshamcycle

- ADENOSYL-HOMO-CYS + H2O -> HOMO-CYS + Adenosine in the cytoplasm. ADENOSYLHOMOCYSTEINASE-RXN:Adenosylhomocysteinase (EC 3.3.1.1), no gene assigned.
Subsystem: methioninedegradationI(tohomocysteine), less_thanigreater_thanSless_than/igreater_than-adenosyl-L-methioninecycle

- ADENOSYL-HOMO-CYS + H2O -> HOMO-CYS + Adenosine in the cytoplasm. ADENOSYLHOMOCYSTEINASE-RXN:Adenosylhomocysteinase (EC 3.3.1.1), no gene assigned.
- 0.65 ATP + L-Methionine + H2O + 0.35 aATP -> 0.3 aPi + 0.7 H+ + S-ADENOSYLMETHIONINE + 0.7 Pi + 0.65 PPi + 0.35 aPPI in the cytoplasm. S-ADENMETSYN-RXN:Methionine adenosyltransferase (EC 2.5.1.6), no gene assigned.
Subsystem: methioninedegradationI(tohomocysteine)

- ADENOSYL-HOMO-CYS + H2O -> HOMO-CYS + Adenosine in the cytoplasm. ADENOSYLHOMOCYSTEINASE-RXN:Adenosylhomocysteinase (EC 3.3.1.1), no gene assigned.
- 0.65 ATP + L-Methionine + H2O + 0.35 aATP -> 0.3 aPi + 0.7 H+ + S-ADENOSYLMETHIONINE + 0.7 Pi + 0.65 PPi + 0.35 aPPI in the cytoplasm. S-ADENMETSYN-RXN:Methionine adenosyltransferase (EC 2.5.1.6), no gene assigned.
Subsystem: less thanigreater thanSless than/igreater than-adenosyl-L-methioninecycle

- UDP_GLUCOSE + CONIFERYL-ALCOHOL + 0.5 H+ -> 0.5 aUDP + CPD-1777 + 0.5 UDP in the cytoplasm. 2.4.1.111-RXN:Coniferyl-alcohol glucosyltransferase, no gene assigned.
- H2O + CPD-1777 -> CONIFERYL-ALCOHOL + beta-D-Glucose in the cytoplasm. CONIFERIN-BETA-GLUCOSIDASE-RXN:Coniferin β-glucosidase (EC 3.2.1.126), no gene assigned.
Subsystem: coniferinmetabolism

- Ethanol + NAD <-> Acetaldehyde + H+ + NADH in the cytoplasm. ALCOHOL-DEHYDROG-RXN:NIL (EC 1.1.1.1), no gene assigned.
Subsystem: pyruvatefermentationtoethanolII, oxidativeethanoldegradationI

- Ethanol + NAD <-> Acetaldehyde + H+ + NADH in the cytoplasm. ALCOHOL-DEHYDROG-RXN:NIL (EC 1.1.1.1), no gene assigned.
Subsystem: pyruvatefermentationtoethanolII

- 0.65 ATP + L-Methionine + H2O + 0.35 aATP -> 0.3 aPi + 0.7 H+ + S-ADENOSYLMETHIONINE + 0.7 Pi + 0.65 PPi + 0.35 aPPI in the cytoplasm. S-ADENMETSYN-RXN:Methionine adenosyltransferase (EC 2.5.1.6), no gene assigned.
Subsystem: methioninedegradationI(tohomocysteine), S-adenosylmethioninebiosynthesis, ethylenebiosynthesisfrommethionine, less_thanigreater_thanSless_than/igreater_than-adenosyl-L-methioninecycle, 2'-deoxymugineicacidphytosiderophorebiosynthesis

- 0.65 ATP + L-Methionine + H2O + 0.35 aATP -> 0.3 aPi + 0.7 H+ + S-ADENOSYLMETHIONINE + 0.7 Pi + 0.65 PPi + 0.35 aPPI in the cytoplasm. S-ADENMETSYN-RXN:Methionine adenosyltransferase (EC 2.5.1.6), no gene assigned.
Subsystem: 2'-deoxymugineicacidphytosiderophorebiosynthesis

- 0.65 ATP + L-Methionine + H2O + 0.35 aATP -> 0.3 aPi + 0.7 H+ + S-ADENOSYLMETHIONINE + 0.7 Pi + 0.65 PPi + 0.35 aPPI in the cytoplasm. S-ADENMETSYN-RXN:Methionine adenosyltransferase (EC 2.5.1.6), no gene assigned.
Subsystem: S-adenosylmethioninebiosynthesis

- 0.65 ATP + L-Methionine + H2O + 0.35 aATP -> 0.3 aPi + 0.7 H+ + S-ADENOSYLMETHIONINE + 0.7 Pi + 0.65 PPi + 0.35 aPPI in the cytoplasm. S-ADENMETSYN-RXN:Methionine adenosyltransferase (EC 2.5.1.6), no gene assigned.
Subsystem: ethylenebiosynthesisfrommethionine

- 0.2 aADP + 0.8 ADP + Pi + SUC-COA -> Succinate + CO-A + 0.1 aATP + 0.9 ATP + 0.1 H+ in the mitochondrion. SUCCCOASYN-RXN:Succinate--CoA ligase (ADP-forming) (EC 6.2.1.5), no gene assigned.
Subsystem: TCAcyclevariationIII(eukaryotic), TCAcyclevariationIV

- H2O + 0.3 H+ + FRUCTOSE-16-DIPHOSPHATE -> FRUCTOSE-6P + 0.7 Pi + 0.3 aPi in the cytoplasm. F16BDEPHOS-RXN:Fructose-bisphosphatase (EC 3.1.3.11), no gene assigned.
- H2O + FRUCTOSE-16-DIPHOSPHATE -> Pi + FRUCTOSE-6P in the plastid. F16BDEPHOS-RXN:Fructose-bisphosphatase (EC 3.1.3.11), no gene assigned.
Subsystem: glycolysisI, gluconeogenesis, formaldehydeassimilationIII(dihydroxyacetonecycle), Calvin-Benson-Basshamcycle

- NAD + Formate -> CARBON-DIOXIDE + NADH in the plastid. 1.2.1.2-RXN:NIL, no gene assigned.
- Formate + NAD -> NADH + CARBON-DIOXIDE in the mitochondrion. 1.2.1.2-RXN:NIL, no gene assigned.
Subsystem: purinedegradationIII(anaerobic), purinedegradationII(anaerobic), formateoxidationtoCOless_thansubgreater_than2less_than/subgreater_than

- NAD + Formate -> CARBON-DIOXIDE + NADH in the plastid. 1.2.1.2-RXN:NIL, no gene assigned.
- Formate + NAD -> NADH + CARBON-DIOXIDE in the mitochondrion. 1.2.1.2-RXN:NIL, no gene assigned.
Subsystem: formateoxidationtoCOless thansubgreater than2less than/subgreater than

- GLC-1-P <-> GLC-6-P in the plastid. PHOSPHOGLUCMUT-RXN:|Phosphoglucomutase| (EC 5.4.2.2), no gene assigned.
- GLC-1-P <-> GLC-6-P in the cytoplasm. PHOSPHOGLUCMUT-RXN:|Phosphoglucomutase| (EC 5.4.2.2), no gene assigned.
Subsystem: sucrosebiosynthesis, glycogendegradationI, glycogendegradationII, starchbiosynthesis, starchdegradation, GDP-glucosebiosynthesis, sucrosedegradationIII, glucoseandglucose-1-phosphatedegradation

- GLC-1-P <-> GLC-6-P in the plastid. PHOSPHOGLUCMUT-RXN:|Phosphoglucomutase| (EC 5.4.2.2), no gene assigned.
- GLC-1-P <-> GLC-6-P in the cytoplasm. PHOSPHOGLUCMUT-RXN:|Phosphoglucomutase| (EC 5.4.2.2), no gene assigned.
Subsystem: glycogendegradationII

- 0.85 H+ + 0.5 ADP + 0.5 aADP + PHOSPHO-ENOL-PYRUVATE -> 0.35 aATP + Pyruvate + 0.65 ATP in the cytoplasm. PEPDEPHOS-RXN:Pyruvate kinase (EC 2.7.1.40), no gene assigned.
- 0.9 H+ + PHOSPHO-ENOL-PYRUVATE + 0.2 aADP + 0.8 ADP -> 0.1 aATP + Pyruvate + 0.9 ATP in the plastid. PEPDEPHOS-RXN:Pyruvate kinase (EC 2.7.1.40), no gene assigned.
Subsystem: Rubiscoshunt, glycolysisI, glycolysisIV(plantcytosol)

- 2-KETOGLUTARATE + L-Isoleucine <-> L-Glutamate + 2-KETO-3-METHYL-VALERATE in the plastid. BRANCHED-CHAINAMINOTRANSFERILEU-RXN:Branched-chain amino acid aminotransferase (EC 2.6.1.42), no gene assigned.
- L-Isoleucine + 2-KETOGLUTARATE <-> L-Glutamate + 2-KETO-3-METHYL-VALERATE in the mitochondrion. BRANCHED-CHAINAMINOTRANSFERILEU-RXN:Branched-chain amino acid aminotransferase (EC 2.6.1.42), no gene assigned.
Subsystem: isoleucinebiosynthesisI(fromthreonine), isoleucinebiosynthesisIV, isoleucinedegradationI, isoleucinedegradationII

- 2-KETOGLUTARATE + L-Isoleucine <-> L-Glutamate + 2-KETO-3-METHYL-VALERATE in the plastid. BRANCHED-CHAINAMINOTRANSFERILEU-RXN:Branched-chain amino acid aminotransferase (EC 2.6.1.42), no gene assigned.
- L-Isoleucine + 2-KETOGLUTARATE <-> L-Glutamate + 2-KETO-3-METHYL-VALERATE in the mitochondrion. BRANCHED-CHAINAMINOTRANSFERILEU-RXN:Branched-chain amino acid aminotransferase (EC 2.6.1.42), no gene assigned.
Subsystem: isoleucinedegradationII

- H2O + L-Cysteine -> H+ + Pyruvate + H2S + NH3 in the cytoplasm. LCYSDESULF-RXN:NIL (EC 4.4.1.1), no gene assigned.
Subsystem: L-cysteinedegradationII

- 0.35 aATP + 0.15 H+ + OXALACETIC_ACID + 0.65 ATP -> 0.5 ADP + 0.5 aADP + PHOSPHO-ENOL-PYRUVATE + CARBON-DIOXIDE in the cytoplasm. PEPCARBOXYKIN-RXN:Phosphoenolpyruvate carboxykinase (ATP) (EC 4.1.1.49), no gene assigned.
Subsystem: gluconeogenesis, superpathwayofglyoxylatecycle

- 0.9 ATP + 0.1 aATP + L-ASPARTATE + L-CITRULLINE -> 1.55 H+ + AMP + 0.45 bPPI + L-ARGININO-SUCCINATE + 0.55 PPi in the plastid. ARGSUCCINSYN-RXN:argininosuccinate synthetase (EC 6.3.4.5), no gene assigned.
- L-ARGININO-SUCCINATE -> 0.07 ARG + 0.93 L-Arginine + Fumarate + 0.07 H+ in the plastid. ARGSUCCINLYA-RXN:Argininosuccinate lyase (EC 4.3.2.1), no gene assigned.
Subsystem: ureacycle, citrulline-nitricoxidecycle, argininebiosynthesisIII, argininebiosynthesisIV, argininebiosynthesisI, argininebiosynthesisII(acetylcycle)

- 0.9 ATP + 0.1 aATP + L-ASPARTATE + L-CITRULLINE -> 1.55 H+ + AMP + 0.45 bPPI + L-ARGININO-SUCCINATE + 0.55 PPi in the plastid. ARGSUCCINSYN-RXN:argininosuccinate synthetase (EC 6.3.4.5), no gene assigned.
- L-ARGININO-SUCCINATE -> 0.07 ARG + 0.93 L-Arginine + Fumarate + 0.07 H+ in the plastid. ARGSUCCINLYA-RXN:Argininosuccinate lyase (EC 4.3.2.1), no gene assigned.
Subsystem: citrulline-nitricoxidecycle

- L-Glutamate + Prephenate -> 2-KETOGLUTARATE + CPD-659 in the plastid. PREPHENATE-TRANSAMINE-RXN:glutamate-prephenate aminotransferase (EC 2.6.1.79), no gene assigned.
Subsystem: phenylalaninebiosynthesisII, tyrosinebiosynthesisII, tyrosinebiosynthesisIII

- Chorismate -> Prephenate in the plastid. CHORISMATEMUT-RXN:Chorismate mutase (EC 5.4.99.5), no gene assigned.
- L-Glutamate + Prephenate -> 2-KETOGLUTARATE + CPD-659 in the plastid. PREPHENATE-TRANSAMINE-RXN:glutamate-prephenate aminotransferase (EC 2.6.1.79), no gene assigned.
Subsystem: tyrosinebiosynthesisIII

- UDP_GLUCOSE + 0.5 H+ -> CELLULOSE + 0.5 aUDP + 0.5 UDP in the cytoplasm. CELLULOSE-SYNTHASE-UDP-FORMING-RXN:Cellulose synthase (UDP-forming) (EC 2.4.1.12), no gene assigned.
Subsystem: cellulosebiosynthesis

- 0.1 aATP + Sulfate + 0.9 ATP + 0.45 H+ -> 0.45 bPPI + 0.55 PPi + APS in the plastid. SULFATE-ADENYLYLTRANS-RXN:Sulfate adenylyltransferase (EC 2.7.7.4), no gene assigned.
Subsystem: sulfatereductionI(assimilatory), sulfatereductionIII(dissimilatory), sulfiteoxidationIII, sulfatereductionII(assimilatory), sulfateactivationforsulfonation

- 0.1 aATP + Sulfate + 0.9 ATP + 0.45 H+ -> 0.45 bPPI + 0.55 PPi + APS in the plastid. SULFATE-ADENYLYLTRANS-RXN:Sulfate adenylyltransferase (EC 2.7.7.4), no gene assigned.
Subsystem: sulfatereductionI(assimilatory)

- 0.1 aATP + Sulfate + 0.9 ATP + 0.45 H+ -> 0.45 bPPI + 0.55 PPi + APS in the plastid. SULFATE-ADENYLYLTRANS-RXN:Sulfate adenylyltransferase (EC 2.7.7.4), no gene assigned.
Subsystem: sulfatereductionIII(dissimilatory)

- 0.1 aATP + Sulfate + 0.9 ATP + 0.45 H+ -> 0.45 bPPI + 0.55 PPi + APS in the plastid. SULFATE-ADENYLYLTRANS-RXN:Sulfate adenylyltransferase (EC 2.7.7.4), no gene assigned.
Subsystem: sulfateactivationforsulfonation

- 0.1 aATP + Sulfate + 0.9 ATP + 0.45 H+ -> 0.45 bPPI + 0.55 PPi + APS in the plastid. SULFATE-ADENYLYLTRANS-RXN:Sulfate adenylyltransferase (EC 2.7.7.4), no gene assigned.
Subsystem: sulfiteoxidationIII

- L-Malate + NADP -> Pyruvate + CARBON-DIOXIDE + NADPH in the plastid. MALIC-NADP-RXN:Malate dehydrogenase (oxaloacetate decarboxylating) (NADP+) (EC 1.1.1.40), no gene assigned.
- L-Malate + NADP -> CARBON-DIOXIDE + NADPH + Pyruvate in the cytoplasm. MALIC-NADP-RXN:Malate dehydrogenase (oxaloacetate decarboxylating) (NADP+) (EC 1.1.1.40), no gene assigned.
Subsystem: gluconeogenesis, C4photosyntheticcarbonassimilationcycle

- H2O + L-Asparagine -> L-ASPARTATE + NH3 in the cytoplasm. ASPARAGHYD-RXN:Asparaginase (EC 3.5.1.1), no gene assigned.
Subsystem: asparaginedegradationI

- 0.87 PHOSPHORYL-ETHANOLAMINE + S-ADENOSYLMETHIONINE + 0.13 PHOSPHORYL-ETHANOLAMINE -> ADENOSYL-HOMO-CYS + 0.01 H+ + 0.88 CPD-406 + 0.12 CPD-406 in the cytoplasm. 2.1.1.103-RXN, no gene assigned.
Subsystem: Cholinebiosynthesis

- 0.1 aATP + Glycerate + 0.9 ATP -> 0.9 H+ + 3-Phosphoglycerate + 0.8 ADP + 0.2 aADP in the plastid. GLY3KIN-RXN:Glycerate kinase (EC 2.7.1.31), no gene assigned.
Subsystem: glycolateandglyoxylatedegradationI, photorespiration

- 0.1 aATP + Glycerate + 0.9 ATP -> 0.9 H+ + 3-Phosphoglycerate + 0.8 ADP + 0.2 aADP in the plastid. GLY3KIN-RXN:Glycerate kinase (EC 2.7.1.31), no gene assigned.
Subsystem: glycolateandglyoxylatedegradationI

- H2O + 10-FORMYL-THF -> Tetrahydrofolate + H+ + Formate in the plastid. FORMYLTHFDEFORMYL-RXN:Formyltetrahydrofolate deformylase (EC 3.5.1.10), no gene assigned.
Subsystem: formylTHFbiosynthesisI, folatetransformations

- Succinate [mitochondrion] + UBIQUINONE [mitochondrion innermembrane interacting with cristal space] -> UBIQUINOL [mitochondrion innermembrane interacting with cristal space] + Fumarate [mitochondrion]. SUCCINATE-DEHYDROGENASE-UBIQUINONE-RXN:Succinate dehydrogenase (ubiquinone) (EC 1.3.5.1), no gene assigned.
- UBIQUINONE [mitochondrion innermembrane interacting with inter membrane space] + Succinate [mitochondrion] -> Fumarate [mitochondrion] + UBIQUINOL [mitochondrion innermembrane interacting with inter membrane space]. SUCCINATE-DEHYDROGENASE-UBIQUINONE-RXN:Succinate dehydrogenase (ubiquinone) (EC 1.3.5.1), no gene assigned.
Subsystem: aerobicrespiration--electrondonorIII, aerobicrespiration--electrondonorII, superpathwayofglyoxylatecycle, TCAcyclevariationIII(eukaryotic), TCAcyclevariationIV

- NAD + Pyruvate + CO-A -> CARBON-DIOXIDE + ACETYL-COA + NADH in the plastid. PYRUVDEH-RXN:NIL (EC 1.2.1.-), no gene assigned.
- CO-A + Pyruvate + NAD -> ACETYL-COA + CARBON-DIOXIDE + NADH in the mitochondrion. PYRUVDEH-RXN:NIL (EC 1.2.1.-), no gene assigned.
Subsystem: superpathwayofglycolysis,pyruvatedehydrogenase,TCA,andglyoxylatebypass, pyruvatefermentationtoacetateII

- NAD + Pyruvate + CO-A -> CARBON-DIOXIDE + ACETYL-COA + NADH in the plastid. PYRUVDEH-RXN:NIL (EC 1.2.1.-), no gene assigned.
- CO-A + Pyruvate + NAD -> ACETYL-COA + CARBON-DIOXIDE + NADH in the mitochondrion. PYRUVDEH-RXN:NIL (EC 1.2.1.-), no gene assigned.
Subsystem: andglyoxylatebypass

- NAD + Pyruvate + CO-A -> CARBON-DIOXIDE + ACETYL-COA + NADH in the plastid. PYRUVDEH-RXN:NIL (EC 1.2.1.-), no gene assigned.
- CO-A + Pyruvate + NAD -> ACETYL-COA + CARBON-DIOXIDE + NADH in the mitochondrion. PYRUVDEH-RXN:NIL (EC 1.2.1.-), no gene assigned.
Subsystem: TCA cycle I (prokaryotic)

- NAD + Pyruvate + CO-A -> CARBON-DIOXIDE + ACETYL-COA + NADH in the plastid. PYRUVDEH-RXN:NIL (EC 1.2.1.-), no gene assigned.
- CO-A + Pyruvate + NAD -> ACETYL-COA + CARBON-DIOXIDE + NADH in the mitochondrion. PYRUVDEH-RXN:NIL (EC 1.2.1.-), no gene assigned.
Subsystem: pyruvatedehydrogenase

- NAD + Pyruvate + CO-A -> CARBON-DIOXIDE + ACETYL-COA + NADH in the plastid. PYRUVDEH-RXN:NIL (EC 1.2.1.-), no gene assigned.
- CO-A + Pyruvate + NAD -> ACETYL-COA + CARBON-DIOXIDE + NADH in the mitochondrion. PYRUVDEH-RXN:NIL (EC 1.2.1.-), no gene assigned.
Subsystem: superpathwayofglycolysis